Cardiolipin Biosynthesis CL(a-13:0/a-13:0/i-19:0/i-17:0)[rac] (SMP0589007)

Organism: Rattus norvegicus
Category: Metabolite Pathway / Metabolic
Propagated by homology from SMP0356401

Description
Cardiolipin (CL) is an important component of the inner mitochondrial membrane where it constitutes about 20% of the total lipid composition. It is essential for the optimal function of numerous enzymes that are involved in mitochondrial energy metabolism (Wikipedia). Cardiolipin biosynthesis occurs mainly in the mitochondria, but there also exists an alternative synthesis route for CDP-diacylglycerol that takes place in the endoplasmic reticulum. This second route may supplement this pathway. All membrane-localized enzymes are coloured dark green in the image. First, dihydroxyacetone phosphate (or glycerone phosphate) from glycolysis is used by the cytosolic enzyme glycerol-3-phosphate dehydrogenase [NAD(+)] to synthesize sn-glycerol 3-phosphate. Second, the mitochondrial outer membrane enzyme glycerol-3-phosphate acyltransferase esterifies an acyl-group to the sn-1 position of sn-glycerol 3-phosphate to form 1-acyl-sn-glycerol 3-phosphate (lysophosphatidic acid or LPA). Third, the enzyme 1-acyl-sn-glycerol-3-phosphate acyltransferase converts LPA into phosphatidic acid (PA or 1,2-diacyl-sn-glycerol 3-phosphate) by esterifying an acyl-group to the sn-2 position of the glycerol backbone. PA is then transferred to the inner mitochondrial membrane to continue cardiolipin synthesis. Fourth, magnesium-dependent phosphatidate cytidylyltransferase catalyzes the conversion of PA into CDP-diacylglycerol. Fifth, CDP-diacylglycerol--glycerol-3-phosphate 3-phosphatidyltransferase synthesizes phosphatidylglycerophosphate (PGP). Sixth, phosphatidylglycerophosphatase and protein-tyrosine phosphatase dephosphorylates PGP to form phosphatidylglycerol (PG). Last, cardiolipin synthase catalyzes the synthesis of cardiolipin by transferring a phosphatidyl group from a second CDP-diacylglycerol to PG. It requires a divalent metal cation cofactor.

References
PMID 15057822, PMID 22673903, PMID 15489334, PMID 15632090